Pathway: RNA polymerase - Deinococcus sp. D7000
KEGG pathway deid03020
Organism: Deinococcus sp. D7000 (Prokaryotes > Bacteria > Deinococcota > Deinococcus)
The steps and any description are KEGG's general ones. This genome's genes are matched to them by orthology.
Only part of this genome's gene assignments is listed here.
Class: Genetic Information Processing > Transcription

## Genes
- HLB42_05610: DNA-directed RNA polymerase subunit alpha [K03040; EC 2.7.7.6]
- HLB42_16095: DNA-directed RNA polymerase subunit beta [K03043; EC 2.7.7.6]
- rpoC (HLB42_16090): (GenBank) DNA-directed RNA polymerase subunit beta' [K03046; EC 2.7.7.6]
- HLB42_00065: DNA-directed RNA polymerase subunit omega [K03060; EC 2.7.7.6]
